One subsystem of Bacteroides_massiliensis_B846dnLKV334 (opencobra/cobratoolbox), a genome-scale metabolic model of Phocaeicola massiliensis: 3 reactions and 1 gene.

- Adenine + 5-Phospho-alpha-D-ribose 1-diphosphate -> AMP + Diphosphate in the cytosol. adenine phosphoribosyltransferase (EC 2.4.2.7, 2.4.2.8), encoded by g.29559.CDS.3207.
- 5-Phospho-alpha-D-ribose 1-diphosphate + Hypoxanthine -> Diphosphate + IMP in the cytosol. hypoxanthine phosphoribosyltransferase (Hypoxanthine) (EC 2.4.2.8), no gene assigned.
- 5-Phospho-alpha-D-ribose 1-diphosphate + uracil -> Diphosphate + UMP in the cytosol. uracil phosphoribosyltransferase (EC 2.4.2.9), no gene assigned.

Subsystem: Nucleotide salvage pathway